One subsystem of The Consensus Genome-Scale Metabolic Model of Yeast (vttresearch/Comp2GPR), a genome-scale metabolic model of Saccharomyces cerevisiae S288C: 6 reactions and 6 genes.

- (R,R)-2,3-butanediol + NAD ⇌ (R)-acetoin + H+ + NADH in the cytoplasm. (R,R)-butanediol dehydrogenase (EC 1.1.1.4), encoded by BDH1.
- 2 acetaldehyde → (R)-acetoin in the cytoplasm. acetaldehyde condensation (EC 4.1.1.-, 4.1.1.1, 4.1.1.43, 4.1.1.74), encoded by THI3 or ARO10 or PDC6 or PDC5. PMID 12902239.
- H+ + NADH + diacetyl → (R)-acetoin + NAD in the cytoplasm. (R)-Acetoin:NAD+ oxidoreductase (EC 1.1.1.303), encoded by BDH2. added after new annotation (PR #142) | rxnDirection curated (PR #227)
- NAD [nucleus] + (R)-acetoin [nucleus] ⇌ H+ [cytoplasm] + diacetyl [nucleus] + NADH [nucleus]. Probable diacetyl reductase [(R)-acetoin forming] 2 (EC 1.1.1.303), encoded by BDH2. added after new annotation (PR #142)
- ATP + CoA + acetoacetate → acetoacetyl-CoA + AMP + diphosphate in the cytoplasm. Acetoacetate:CoA ligase (AMP-forming) (EC 6.2.1.16), no gene assigned. added after the Biolog update (PR #149); rhea:16117;acetoacetate_C Source
- NAD + meso-2,3-butanediol ⇌ H+ + NADH + acetoin in the cytoplasm. meso-2,3-butanediol dehydrogenase (EC 1.1.1.-), encoded by BDH2 or BDH1. New rxns from databases curation (PR #304)

Genes: BDH1, THI3, ARO10, PDC6, PDC5, BDH2

Subsystem: Butanoate metabolism